Pool reactions in Homo sapiens
Subsystem of blankName (saracardoso/Metabolic_Models), a genome-scale metabolic model of Homo sapiens. It holds 25 reactions and 19 genes.

1. MAR00010, EC 3.1.1.23
   1-acylglycerol-VLDL pool + H2O → glycerol + fatty acid-VLDL pool  (cytosol)
   Genes: MGLL or ABHD12 or ABHD6 Closed in the default model.

2. MAR00011
   0.5 fatty acid-chylomicron pool + 0.5 fatty acid-VLDL pool → fatty acid-uptake pool  (extracellular) Closed in the default model.

3. MAR00012
   fatty acid-uptake pool → 0.0001 (10Z)-heptadecenoic acid + 0.0001 (11Z,14Z)-eicosadienoic acid + 0.0001 (11Z,14Z,17Z)-eicosatrienoic acid + 0.0001 (13Z)-eicosenoic acid + 0.0001 (13Z)-octadecenoic acid + 0.0001 (13Z,16Z)-docosadienoic acid + 0.0001 (4Z,7Z,10Z,13Z,16Z)-DPA + 0.0001 (6Z,9Z)-octadecadienoic acid + 0.0001 (6Z,9Z,12Z,15Z,18Z)-TPA + 0.0001 (6Z,9Z,12Z,15Z,18Z,21Z)-THA + 0.0001 (7Z)-octadecenoic acid + 0.0001 (7Z)-tetradecenoic acid + 0.0001 (9E)-tetradecenoic acid + 0.0001 (9Z,12Z,15Z,18Z)-TTA + 0.0001 (9Z,12Z,15Z,18Z,21Z)-TPA + 0.0001 10,13,16,19-docosatetraenoic acid + 0.0001 10,13,16-docosatriynoic acid + 0.0001 12,15,18,21-tetracosatetraenoic acid + 0.0001 13,16,19-docosatrienoic acid + 0.0001 7-palmitoleic acid + 0.0001 8,11-eicosadienoic acid + 0.0001 9-eicosenoic acid + 0.0001 9-heptadecylenic acid + 0.0001 adrenic acid + 0.0082 arachidonate + 0.0001 behenic acid + 0.0001 cerotic acid + 0.0001 cis-cetoleic acid + 0.0001 cis-erucic acid + 0.0001 cis-gondoic acid + 0.0001 cis-vaccenic acid + 0.0041 DHA + 0.002 dihomo-gamma-linolenate + 0.0001 DPA + 0.0001 eicosanoate + 0.0001 elaidate + 0.001 EPA + 0.0001 gamma-linolenate + 0.0001 henicosanoic acid + 0.0001 lauric acid + 0.0001 lignocerate + 0.1535 linoleate + 0.0092 linolenate + 0.0001 margaric acid + 0.0001 mead acid + 0.0338 myristic acid + 0.0001 nervonic acid + 0.0001 nonadecylic acid + 0.3837 oleate + 0.0001 omega-3-arachidonic acid + 0.3015 palmitate + 0.0522 palmitolate + 0.0001 pentadecylic acid + 0.0001 physeteric acid + 0.046 stearate + 0.0001 stearidonic acid + 0.0001 tricosanoic acid + 0.0001 tridecylic acid + 0.0001 ximenic acid  (extracellular) Closed in the default model.

4. MAR00013, EC 3.1.1.34
   HDL → 20 cholesterol + 160 cholesterol-ester pool + HDL remnant  (extracellular)
   Genes: LPL Closed in the default model.

5. MAR00014, EC 3.1.1.34
   LDL → 680 cholesterol + 1515 cholesterol-ester pool + LDL remnant  (extracellular)
   Genes: LPL Closed in the default model.

6. MAR00477
   2 bile-PC pool + PC-LD pool + PE-LD pool → phospholipids extracellular pool  (extracellular) Closed in the default model.

7. MAR01185
   4(R)-hydroxy-dodec-(6Z)-enoate + CoA → (2E)-dodecenoyl-CoA + H+ + O2  (mitochondria)

8. MAR01227
   4(S)-hydroxy-dodec-(6Z)-enoate + CoA → (2E)-dodecenoyl-CoA + H+ + O2  (mitochondria)

9. MAR05233
   HDL remnant → 2 apoA1 + 30 H+ + 90 PC-LD pool + 25 PE-LD pool + 30 PS-LD pool + 75 SM pool  (lysosome) Closed in the default model.

10. MAR05234
   2 apoA1 + 20 cholesterol + 160 cholesterol-ester pool + 30 H+ + 90 PC-LD pool + 25 PE-LD pool + 30 PS-LD pool + 75 SM pool → HDL  (endoplasmic reticulum) Closed in the default model.

11. MAR05238
   LDL remnant → 25 2-lysolecithin pool + apoB100 + 110 CDP-diacylglycerol-LD-PI pool + 220 H+ + 425 PC-LD pool + 30 PE-LD pool + 160 SM pool  (lysosome)

12. MAR05239
   25 2-lysolecithin pool + apoB100 + 110 CDP-diacylglycerol-LD-PI pool + 680 cholesterol + 1515 cholesterol-ester pool + 220 H+ + 425 PC-LD pool + 30 PE-LD pool + 160 SM pool → LDL  (endoplasmic reticulum) Closed in the default model.

13. MAR05243
   VLDL remnant → 165 2-lysolecithin pool + apoB100 + 7 apoE + 500 cholesterol + 1645 cholesterol-ester pool + H+ + 2165 PC-LD pool + 185 PE-LD pool + PI pool + 755 SM pool  (lysosome) Closed in the default model.

14. cholesterol-ester pool formation and breakdown (MAR10037)
   cholesterol-ester pool → 0.0004 cholesterol-ester-10,13,16,19-docosa + 0.0004 cholesterol-ester-10,13,16-docosa + 0.0004 cholesterol-ester-10-hepta + 0.0004 cholesterol-ester-11,14,17-eico + 0.0004 cholesterol-ester-11,14-eicosa + 0.0004 cholesterol-ester-11-docose + 0.0004 cholesterol-ester-11-eico + 0.0004 cholesterol-ester-12,15,18,21-tetracosa + 0.0004 cholesterol-ester-13,16,19-doco + 0.0004 cholesterol-ester-13,16-docosa + 0.0004 cholesterol-ester-13-docose + 0.0004 cholesterol-ester-13-eicose + 0.0004 cholesterol-ester-13-octade + 0.0004 cholesterol-ester-15-tetra + 0.0278 cholesterol-ester-4,7,10,13,16,19-doco + 0.0038 cholesterol-ester-4,7,10,13,16-docosa + 0.0116 cholesterol-ester-5,8,11,14,17-eico + 0.0004 cholesterol-ester-5,8,11-eico + 0.0004 cholesterol-ester-5-tetra + 0.0004 cholesterol-ester-6,9,12,15,18,21-tetra + 0.0004 cholesterol-ester-6,9,12,15,18-tetraco + 0.0025 cholesterol-ester-6,9,12,15-octa + 0.0004 cholesterol-ester-6,9-octa + 0.0059 cholesterol-ester-7,10,13,16,19-docosa + 0.0014 cholesterol-ester-7,10,13,16-docosa + 0.0004 cholesterol-ester-7-hexa + 0.0004 cholesterol-ester-7-octade + 0.0004 cholesterol-ester-7-tetrade + 0.0115 cholesterol-ester-8,11,14,17-eico + 0.0004 cholesterol-ester-8,11-eico + 0.0004 cholesterol-ester-9,12,15,18,21-tetra + 0.0004 cholesterol-ester-9,12,15,18-tetraco + 0.0004 cholesterol-ester-9-eicose + 0.0004 cholesterol-ester-9-heptade + 0.0004 cholesterol-ester-9-octa + 0.0004 cholesterol-ester-9-tetrade + 0.1083 cholesterol-ester-arach + 0.025 cholesterol-ester-cis-vac + 0.0215 cholesterol-ester-dihomo-gamma + 0.0004 cholesterol-ester-docosa + 0.0004 cholesterol-ester-eico + 0.0029 cholesterol-ester-gamma-lin + 0.0004 cholesterol-ester-heneico + 0.0004 cholesterol-ester-hepta + 0.0004 cholesterol-ester-hexacosa + 0.0004 cholesterol-ester-hexecose + 0.0004 cholesterol-ester-laur + 0.1915 cholesterol-ester-lin + 0.0084 cholesterol-ester-linolen + 0.0133 cholesterol-ester-myrist + 0.0004 cholesterol-ester-nanode + 0.1545 cholesterol-ester-ol + 0.222 cholesterol-ester-palm + 0.0219 cholesterol-ester-palmn + 0.0004 cholesterol-ester-penta + 0.1498 cholesterol-ester-stea + 0.0004 cholesterol-ester-tetraco + 0.0004 cholesterol-ester-trico + 0.0004 cholesterol-ester-tridec  (lysosome) Closed in the default model.

15. MAR05244
   165 2-lysolecithin pool + apoB100 + 7 apoE + 500 cholesterol + 1645 cholesterol-ester pool + H+ + 2165 PC-LD pool + 185 PE-LD pool + PI pool + 755 SM pool + 10385 TAG-VLDL pool → VLDL  (endoplasmic reticulum) Closed in the default model.

16. MAR05247
   chylomicron remnant → 2-lysolecithin pool + apoB48 + apoE + 2 cholesterol + 3 cholesterol-ester pool + 2 H+ + PC-LD pool + PE-LD pool + PI pool + PS-LD pool + SM pool + 90 TAG-chylomicron pool  (lysosome) Closed in the default model.

17. MAR09022
   TAG-extraction → 0.5 TAG-chylomicron pool + 0.5 TAG-VLDL pool  (extracellular)

18. 1-acylglycerol-3-phosphate pool formation and breakdown (MAR10035)
   1-acylglycerol-3P pool → 0.0004 1-acylglycerol-3P-10,13,16,19-doco + 0.0004 1-acylglycerol-3P-10,13,16-docosa + 0.0004 1-acylglycerol-3P-10-heptade + 0.0004 1-acylglycerol-3P-11,14,17-eico + 0.0004 1-acylglycerol-3P-11,14-eicosa + 0.0004 1-acylglycerol-3P-11-docose + 0.0004 1-acylglycerol-3P-11-eico + 0.0004 1-acylglycerol-3P-12,15,18,21-tetra + 0.0004 1-acylglycerol-3P-13,16,19-doco + 0.0004 1-acylglycerol-3P-13,16-docosa + 0.0004 1-acylglycerol-3P-13-docose + 0.0004 1-acylglycerol-3P-13-eicose + 0.0004 1-acylglycerol-3P-13-octade + 0.0004 1-acylglycerol-3P-15-tetra + 0.0278 1-acylglycerol-3P-4,7,10,13,16,19-doco + 0.0038 1-acylglycerol-3P-4,7,10,13,16-docosa + 0.0116 1-acylglycerol-3P-5,8,11,14,17-eico + 0.0004 1-acylglycerol-3P-5,8,11-eico + 0.0004 1-acylglycerol-3P-5-tetrade + 0.0004 1-acylglycerol-3P-6,9,12,15,18,21-tetra + 0.0004 1-acylglycerol-3P-6,9,12,15,18-tetraco + 0.0025 1-acylglycerol-3P-6,9,12,15-octa + 0.0004 1-acylglycerol-3P-6,9-octa + 0.0059 1-acylglycerol-3P-7,10,13,16,19-docosa + 0.0014 1-acylglycerol-3P-7,10,13,16-docosa + 0.0004 1-acylglycerol-3P-7-hexade + 0.0004 1-acylglycerol-3P-7-octade + 0.0004 1-acylglycerol-3P-7-tetrade + 0.0115 1-acylglycerol-3P-8,11,14,17-eico + 0.0004 1-acylglycerol-3P-8,11-eico + 0.0004 1-acylglycerol-3P-9,12,15,18,21-tetra + 0.0004 1-acylglycerol-3P-9,12,15,18-tetraco + 0.0004 1-acylglycerol-3P-9-eicose + 0.0004 1-acylglycerol-3P-9-heptade + 0.0004 1-acylglycerol-3P-9-octade + 0.0004 1-acylglycerol-3P-9-tetrade + 0.1083 1-acylglycerol-3P-arach + 0.025 1-acylglycerol-3P-cis-vac + 0.0215 1-acylglycerol-3P-dihomo-gamma + 0.0004 1-acylglycerol-3P-docosa + 0.0004 1-acylglycerol-3P-eico + 0.0029 1-acylglycerol-3P-gamma-lin + 0.0004 1-acylglycerol-3P-heneico + 0.0004 1-acylglycerol-3P-heptade + 0.0004 1-acylglycerol-3P-hexacosa + 0.0004 1-acylglycerol-3P-hexecose + 0.0004 1-acylglycerol-3P-laur + 0.1915 1-acylglycerol-3P-lin + 0.0084 1-acylglycerol-3P-linolen + 0.0133 1-acylglycerol-3P-myrist + 0.0004 1-acylglycerol-3P-nanode + 0.1545 1-acylglycerol-3P-ol + 0.222 1-acylglycerol-3P-palm + 0.0219 1-acylglycerol-3P-palmn + 0.0004 1-acylglycerol-3P-pentade + 0.1498 1-acylglycerol-3P-stea + 0.0004 1-acylglycerol-3P-tetraco + 0.0004 1-acylglycerol-3P-trico + 0.0004 1-acylglycerol-3P-tridec  (cytosol) Closed in the default model.

19. MAR00561
   0.0001 1-acylglycerol-3P-10,13,16,19-doco + 0.0001 1-acylglycerol-3P-10,13,16-docosa + 0.0001 1-acylglycerol-3P-10-heptade + 0.0001 1-acylglycerol-3P-11,14,17-eico + 0.0001 1-acylglycerol-3P-11,14-eicosa + 0.0001 1-acylglycerol-3P-11-docose + 0.0001 1-acylglycerol-3P-11-eico + 0.0001 1-acylglycerol-3P-12,15,18,21-tetra + 0.0001 1-acylglycerol-3P-13,16,19-doco + 0.0001 1-acylglycerol-3P-13,16-docosa + 0.0001 1-acylglycerol-3P-13-docose + 0.0001 1-acylglycerol-3P-13-eicose + 0.0001 1-acylglycerol-3P-13-octade + 0.0001 1-acylglycerol-3P-15-tetra + 0.0081 1-acylglycerol-3P-4,7,10,13,16,19-doco + 0.0016 1-acylglycerol-3P-4,7,10,13,16-docosa + 0.0003 1-acylglycerol-3P-5,8,11,14,17-eico + 0.0001 1-acylglycerol-3P-5,8,11-eico + 0.0001 1-acylglycerol-3P-5-tetrade + 0.0001 1-acylglycerol-3P-6,9,12,15,18,21-tetra + 0.0001 1-acylglycerol-3P-6,9,12,15,18-tetraco + 0.0025 1-acylglycerol-3P-6,9,12,15-octa + 0.0001 1-acylglycerol-3P-6,9-octa + 0.0018 1-acylglycerol-3P-7,10,13,16,19-docosa + 0.0032 1-acylglycerol-3P-7,10,13,16-docosa + 0.0229 1-acylglycerol-3P-7-hexade + 0.0001 1-acylglycerol-3P-7-octade + 0.0001 1-acylglycerol-3P-7-tetrade + 0.0001 1-acylglycerol-3P-8,11,14,17-eico + 0.0001 1-acylglycerol-3P-8,11-eico + 0.0001 1-acylglycerol-3P-9,12,15,18,21-tetra + 0.0001 1-acylglycerol-3P-9,12,15,18-tetraco + 0.0001 1-acylglycerol-3P-9-eicose + 0.0001 1-acylglycerol-3P-9-heptade + 0.0001 1-acylglycerol-3P-9-octade + 0.0001 1-acylglycerol-3P-9-tetrade + 0.0521 1-acylglycerol-3P-arach + 0.0217 1-acylglycerol-3P-cis-vac + 0.0023 1-acylglycerol-3P-dihomo-gamma + 0.0001 1-acylglycerol-3P-docosa + 0.0001 1-acylglycerol-3P-eico + 0.003 1-acylglycerol-3P-gamma-lin + 0.0001 1-acylglycerol-3P-heneico + 0.0001 1-acylglycerol-3P-heptade + 0.0001 1-acylglycerol-3P-hexacosa + 0.0001 1-acylglycerol-3P-hexecose + 0.0001 1-acylglycerol-3P-laur + 0.281 1-acylglycerol-3P-lin + 0.0119 1-acylglycerol-3P-linolen + 0.0024 1-acylglycerol-3P-myrist + 0.0001 1-acylglycerol-3P-nanode + 0.4226 1-acylglycerol-3P-ol + 0.12 1-acylglycerol-3P-palm + 0.0001 1-acylglycerol-3P-palmn + 0.0001 1-acylglycerol-3P-pentade + 0.0384 1-acylglycerol-3P-stea + 0.0001 1-acylglycerol-3P-tetraco + 0.0001 1-acylglycerol-3P-trico + 0.0001 1-acylglycerol-3P-tridec → 1-acylglycerol-3P-bile-PC pool  (cytosol)
   Evidence: PMID 3111757 Closed in the default model.

20. acyl-CoA pool formation and breakdown (MAR10036)
   acyl-CoA pool → 0.0004 (10Z)-heptadecenoyl-CoA + 0.0004 (11Z)-docosenoyl-CoA + 0.0004 (11Z)-eicosenoyl-CoA + 0.0004 (11Z,14Z)-eicosadienoyl-CoA + 0.0004 (11Z,14Z,17Z)-eicosatrienoyl-CoA + 0.0004 (13Z)-docosenoyl-CoA + 0.0004 (13Z)-eicosenoyl-CoA + 0.0004 (13Z)-octadecenoyl-CoA + 0.0004 (13Z,16Z)-docosadienoyl-CoA + 0.0004 (15Z)-tetracosenoyl-CoA + 0.0038 (4Z,7Z,10Z,13Z,16Z)-docosapentaenoyl-CoA + 0.0278 (4Z,7Z,10Z,13Z,16Z,19Z)-docosahexaenoyl-CoA + 0.0004 (5Z,8Z,11Z)-eicosatrienoyl-CoA + 0.0116 (5Z,8Z,11Z,14Z,17Z)-eicosapentaenoyl-CoA + 0.0004 (6Z,9Z)-octadecadienoyl-CoA + 0.0025 (6Z,9Z,12Z,15Z)-octadecatetraenoyl-CoA + 0.0004 (6Z,9Z,12Z,15Z,18Z)-tetracosapentaenoyl-CoA + 0.0004 (6Z,9Z,12Z,15Z,18Z,21Z)-tetracosahexaenoyl-CoA + 0.0004 (7Z)-octadecenoyl-CoA + 0.0004 (7Z)-tetradecenoyl-CoA + 0.0014 (7Z,10Z,13Z,16Z)-docosatetraenoyl-CoA + 0.0059 (7Z,10Z,13Z,16Z,19Z)-docosapentaenoyl-CoA + 0.0004 (8Z,11Z)-eicosadienoyl-CoA + 0.0115 (8Z,11Z,14Z,17Z)-eicosatetraenoyl-CoA + 0.0004 (9E)-octadecenoyl-CoA + 0.0004 (9E)-tetradecenoyl-CoA + 0.0004 (9Z,12Z,15Z,18Z)-tetracosatetraenoyl-CoA + 0.0004 (9Z,12Z,15Z,18Z,21Z)-tetracosapentaenoyl-CoA + 0.0004 10,13,16,19-docosatetraenoyl-CoA + 0.0004 10,13,16-docosatrienoyl-CoA + 0.0004 12,15,18,21-tetracosatetraenoyl-CoA + 0.0004 13,16,19-docosatrienoyl-CoA + 0.0004 5-tetradecenoyl-CoA + 0.0004 7-hexadecenoyl-CoA + 0.0004 9-eicosenoyl-CoA + 0.0004 9-heptadecenoyl-CoA + 0.1083 arachidonyl-CoA + 0.025 cis-vaccenoyl-CoA + 0.0215 dihomo-gamma-linolenoyl-CoA + 0.0004 docosanoyl-CoA + 0.0004 eicosanoyl-CoA + 0.0029 gamma-linolenoyl-CoA + 0.0004 heneicosanoyl-CoA + 0.0004 heptadecanoyl-CoA + 0.0004 hexacosanoyl-CoA + 0.0004 hexacosenoyl-CoA + 0.0004 lauroyl-CoA + 0.0084 linolenoyl-CoA + 0.1915 linoleoyl-CoA + 0.0133 myristoyl-CoA + 0.0004 nonadecanoyl-CoA + 0.1545 oleoyl-CoA + 0.0219 palmitoleoyl-CoA + 0.222 palmitoyl-CoA + 0.0004 pentadecanoyl-CoA + 0.1498 stearoyl-CoA + 0.0004 tetracosanoyl-CoA + 0.0004 tricosanoyl-CoA + 0.0004 tridecanoyl-CoA  (cytosol) Closed in the default model.

21. MAR00553
   0.0001 (10Z)-heptadecenoyl-CoA + 0.0001 (11Z)-docosenoyl-CoA + 0.0001 (11Z)-eicosenoyl-CoA + 0.0001 (11Z,14Z)-eicosadienoyl-CoA + 0.0001 (11Z,14Z,17Z)-eicosatrienoyl-CoA + 0.0001 (13Z)-docosenoyl-CoA + 0.0001 (13Z)-eicosenoyl-CoA + 0.0001 (13Z)-octadecenoyl-CoA + 0.0001 (13Z,16Z)-docosadienoyl-CoA + 0.0001 (15Z)-tetracosenoyl-CoA + 0.0016 (4Z,7Z,10Z,13Z,16Z)-docosapentaenoyl-CoA + 0.0081 (4Z,7Z,10Z,13Z,16Z,19Z)-docosahexaenoyl-CoA + 0.0001 (5Z,8Z,11Z)-eicosatrienoyl-CoA + 0.0003 (5Z,8Z,11Z,14Z,17Z)-eicosapentaenoyl-CoA + 0.0001 (6Z,9Z)-octadecadienoyl-CoA + 0.0025 (6Z,9Z,12Z,15Z)-octadecatetraenoyl-CoA + 0.0001 (6Z,9Z,12Z,15Z,18Z)-tetracosapentaenoyl-CoA + 0.0001 (6Z,9Z,12Z,15Z,18Z,21Z)-tetracosahexaenoyl-CoA + 0.0001 (7Z)-octadecenoyl-CoA + 0.0001 (7Z)-tetradecenoyl-CoA + 0.0032 (7Z,10Z,13Z,16Z)-docosatetraenoyl-CoA + 0.0018 (7Z,10Z,13Z,16Z,19Z)-docosapentaenoyl-CoA + 0.0001 (8Z,11Z)-eicosadienoyl-CoA + 0.0001 (8Z,11Z,14Z,17Z)-eicosatetraenoyl-CoA + 0.0001 (9E)-octadecenoyl-CoA + 0.0001 (9E)-tetradecenoyl-CoA + 0.0001 (9Z,12Z,15Z,18Z)-tetracosatetraenoyl-CoA + 0.0001 (9Z,12Z,15Z,18Z,21Z)-tetracosapentaenoyl-CoA + 0.0001 10,13,16,19-docosatetraenoyl-CoA + 0.0001 10,13,16-docosatrienoyl-CoA + 0.0001 12,15,18,21-tetracosatetraenoyl-CoA + 0.0001 13,16,19-docosatrienoyl-CoA + 0.0001 5-tetradecenoyl-CoA + 0.0229 7-hexadecenoyl-CoA + 0.0001 9-eicosenoyl-CoA + 0.0001 9-heptadecenoyl-CoA + 0.0521 arachidonyl-CoA + 0.0217 cis-vaccenoyl-CoA + 0.0023 dihomo-gamma-linolenoyl-CoA + 0.0001 docosanoyl-CoA + 0.0001 eicosanoyl-CoA + 0.003 gamma-linolenoyl-CoA + 0.0001 heneicosanoyl-CoA + 0.0001 heptadecanoyl-CoA + 0.0001 hexacosanoyl-CoA + 0.0001 hexacosenoyl-CoA + 0.0001 lauroyl-CoA + 0.0119 linolenoyl-CoA + 0.281 linoleoyl-CoA + 0.0024 myristoyl-CoA + 0.0001 nonadecanoyl-CoA + 0.4226 oleoyl-CoA + 0.0001 palmitoleoyl-CoA + 0.12 palmitoyl-CoA + 0.0001 pentadecanoyl-CoA + 0.0384 stearoyl-CoA + 0.0001 tetracosanoyl-CoA + 0.0001 tricosanoyl-CoA + 0.0001 tridecanoyl-CoA → acyl-CoA-bile-PC pool  (cytosol)
   Evidence: PMID 3111757 Closed in the default model.

22. cholesterol-ester pool formation and breakdown (MAR10038)
   cholesterol-ester pool → 0.0004 cholesterol-ester-10,13,16,19-docosa + 0.0004 cholesterol-ester-10,13,16-docosa + 0.0004 cholesterol-ester-10-hepta + 0.0004 cholesterol-ester-11,14,17-eico + 0.0004 cholesterol-ester-11,14-eicosa + 0.0004 cholesterol-ester-11-docose + 0.0004 cholesterol-ester-11-eico + 0.0004 cholesterol-ester-12,15,18,21-tetracosa + 0.0004 cholesterol-ester-13,16,19-doco + 0.0004 cholesterol-ester-13,16-docosa + 0.0004 cholesterol-ester-13-docose + 0.0004 cholesterol-ester-13-eicose + 0.0004 cholesterol-ester-13-octade + 0.0004 cholesterol-ester-15-tetra + 0.0278 cholesterol-ester-4,7,10,13,16,19-doco + 0.0038 cholesterol-ester-4,7,10,13,16-docosa + 0.0116 cholesterol-ester-5,8,11,14,17-eico + 0.0004 cholesterol-ester-5,8,11-eico + 0.0004 cholesterol-ester-5-tetra + 0.0004 cholesterol-ester-6,9,12,15,18,21-tetra + 0.0004 cholesterol-ester-6,9,12,15,18-tetraco + 0.0025 cholesterol-ester-6,9,12,15-octa + 0.0004 cholesterol-ester-6,9-octa + 0.0059 cholesterol-ester-7,10,13,16,19-docosa + 0.0014 cholesterol-ester-7,10,13,16-docosa + 0.0004 cholesterol-ester-7-hexa + 0.0004 cholesterol-ester-7-octade + 0.0004 cholesterol-ester-7-tetrade + 0.0115 cholesterol-ester-8,11,14,17-eico + 0.0004 cholesterol-ester-8,11-eico + 0.0004 cholesterol-ester-9,12,15,18,21-tetra + 0.0004 cholesterol-ester-9,12,15,18-tetraco + 0.0004 cholesterol-ester-9-eicose + 0.0004 cholesterol-ester-9-heptade + 0.0004 cholesterol-ester-9-octa + 0.0004 cholesterol-ester-9-tetrade + 0.1083 cholesterol-ester-arach + 0.025 cholesterol-ester-cis-vac + 0.0215 cholesterol-ester-dihomo-gamma + 0.0004 cholesterol-ester-docosa + 0.0004 cholesterol-ester-eico + 0.0029 cholesterol-ester-gamma-lin + 0.0004 cholesterol-ester-heneico + 0.0004 cholesterol-ester-hepta + 0.0004 cholesterol-ester-hexacosa + 0.0004 cholesterol-ester-hexecose + 0.0004 cholesterol-ester-laur + 0.1915 cholesterol-ester-lin + 0.0084 cholesterol-ester-linolen + 0.0133 cholesterol-ester-myrist + 0.0004 cholesterol-ester-nanode + 0.1545 cholesterol-ester-ol + 0.222 cholesterol-ester-palm + 0.0219 cholesterol-ester-palmn + 0.0004 cholesterol-ester-penta + 0.1498 cholesterol-ester-stea + 0.0004 cholesterol-ester-tetraco + 0.0004 cholesterol-ester-trico + 0.0004 cholesterol-ester-tridec  (endoplasmic reticulum) Closed in the default model.

23. MAR00031
   0.19 1,2-diacylglycerol-LD-TAG pool + 0.0014 1-acyl-PE pool + 0.0024 1-radyl-2-acyl-sn-glycero-3-phosphocholine + 0.0006 2-lysolecithin pool + 0.005 cholesterol + 0.34 cholesterol-ester pool + 0.0008 O-1-alk-1-enyl-2-acyl-sn-glycero-3-phosphoethanolamine + 0.0092 PC-LD pool + 0.0034 PE-LD pool + 0.0016 PI pool + 0.0002 PS-LD pool + 0.0004 SM pool + 0.44 TAG-LD pool + 0.005 fatty acid pool → lipid droplet  (cytosol)
   Genes: PLIN3 or FITM1 or PLIN2 or PLIN1 or PLIN4 or BSCL2 or CIDEA or FITM2 Closed in the default model.

24. MAR00032
   lipid droplet → 0.19 1,2-diacylglycerol-LD-TAG pool + 0.0014 1-acyl-PE pool + 0.0024 1-radyl-2-acyl-sn-glycero-3-phosphocholine + 0.0006 2-lysolecithin pool + 0.005 cholesterol + 0.34 cholesterol-ester pool + 0.0008 O-1-alk-1-enyl-2-acyl-sn-glycero-3-phosphoethanolamine + 0.0092 PC-LD pool + 0.0034 PE-LD pool + 0.0016 PI pool + 0.0002 PS-LD pool + 0.0004 SM pool + 0.44 TAG-LD pool + 0.005 fatty acid pool  (cytosol)
   Genes: PRKACA or PRKACB or PRKACG or FABP4 or PPP1CA or PPP1CC or PPP1CB Closed in the default model.

25. Fatty acid pool formation and breakdown (MAR10033)
   fatty acid pool ⇌ 0.0004 (10Z)-heptadecenoic acid + 0.0004 (11Z,14Z)-eicosadienoic acid + 0.0004 (11Z,14Z,17Z)-eicosatrienoic acid + 0.0004 (13Z)-eicosenoic acid + 0.0004 (13Z)-octadecenoic acid + 0.0004 (13Z,16Z)-docosadienoic acid + 0.0038 (4Z,7Z,10Z,13Z,16Z)-DPA + 0.0004 (6Z,9Z)-octadecadienoic acid + 0.0004 (6Z,9Z,12Z,15Z,18Z)-TPA + 0.0004 (6Z,9Z,12Z,15Z,18Z,21Z)-THA + 0.0004 (7Z)-octadecenoic acid + 0.0004 (7Z)-tetradecenoic acid + 0.0004 (9E)-tetradecenoic acid + 0.0004 (9Z,12Z,15Z,18Z)-TTA + 0.0004 (9Z,12Z,15Z,18Z,21Z)-TPA + 0.0004 10,13,16,19-docosatetraenoic acid + 0.0004 10,13,16-docosatriynoic acid + 0.0004 12,15,18,21-tetracosatetraenoic acid + 0.0004 13,16,19-docosatrienoic acid + 0.0004 7-palmitoleic acid + 0.0004 8,11-eicosadienoic acid + 0.0004 9-eicosenoic acid + 0.0004 9-heptadecylenic acid + 0.0014 adrenic acid + 0.1083 arachidonate + 0.0004 behenic acid + 0.0004 cerotic acid + 0.0004 cis-cetoleic acid + 0.0004 cis-erucic acid + 0.0004 cis-gondoic acid + 0.025 cis-vaccenic acid + 0.0278 DHA + 0.0215 dihomo-gamma-linolenate + 0.0059 DPA + 0.0004 eicosanoate + 0.0004 elaidate + 0.0116 EPA + 0.0029 gamma-linolenate + 0.0004 henicosanoic acid + 0.0004 lauric acid + 0.0004 lignocerate + 0.1915 linoleate + 0.0084 linolenate + 0.0004 margaric acid + 0.0004 mead acid + 0.0133 myristic acid + 0.0004 nervonic acid + 0.0004 nonadecylic acid + 0.1545 oleate + 0.0115 omega-3-arachidonic acid + 0.222 palmitate + 0.0219 palmitolate + 0.0004 pentadecylic acid + 0.0004 physeteric acid + 0.1498 stearate + 0.0025 stearidonic acid + 0.0004 tricosanoic acid + 0.0004 tridecylic acid + 0.0004 ximenic acid  (cytosol)

Genes: MGLL, ABHD12, ABHD6, LPL, PLIN3, FITM1, PLIN2, PLIN1, PLIN4, BSCL2, CIDEA, FITM2, PRKACA, PRKACB, PRKACG, FABP4, PPP1CA, PPP1CC, PPP1CB